1496.4688.PATRIC.KEGGprot.bhi (csbl/cdifficile_diet_interactions): Streptomycin biosynthesis
Organism: an organism or community that the file does not name
6 reactions and 16 genes.
The model file names no subsystems; reactions are grouped by the subsystem or pathway that their identifiers have in BiGG, VMH, KEGG or MetaCyc, so a group may be only a fragment of its pathway.
Gene identifiers with a prefix, such as str:Sterm_4008, appear to be sequence matches in KEGG and can belong to other species.

1. myo-Inositol:NAD+ 2-oxidoreductase, EC 1.1.1.18
   L-Inositol + NAD ⇌ 2-Inosose + NADH + H+  (cytosol)
   Genes: str:Sterm_4008 or phy:AJ81_08215

2. Hexokinase, EC 2.7.1.1, 2.7.1.2
   ATP + D-Glucose ⇌ ADP + H+ + D-glucose-6-phosphate  (cytosol)
   Genes: mfla:GO485_10425 or cdf:CD630_24590 or pnr:AT302_01195 or plw:D5F53_09795 or upv:EJN92_03410 or aqt:FN924_15425 or bce:BC0441 or myl:C3E77_01360 or vil:CFK37_10350

3. Dttp:Alpha-D-Glucose-1-Phosphate Thymidylyltransferase, EC 2.7.7.24
   Glucose-1-phosphate + TTP ⇌ PPi + dTDPglucose  (cytosol)
   Genes: cdc:CD196_0237

4. Dtdp-Glucose 4,6-Dehydratase, EC 4.2.1.46
   dTDPglucose → H2O + dTDP-4-oxo-6-deoxy-D-glucose  (cytosol)
   Genes: cdc:CD196_0239 or fus:HMPREF0409_01004

5. dTDP-4-dehydro-6-deoxy-D-glucose 3,5-epimerase, EC 5.1.3.13
   dTDP-4-oxo-6-deoxy-D-glucose ⇌ dTDP-4-oxo-L-rhamnose  (cytosol)
   Genes: cdc:CD196_0238

6. Dtdp-4-Dehydrorhamnose Reductase, EC 1.1.1.133
   NADPH + H+ + dTDP-4-oxo-L-rhamnose ⇌ dTDP-rhamnose + NADP  (cytosol)
   Genes: cdc:CD196_0236